A KEGG organism pathway
Organism: Pseudomonas aeruginosa NCGM 1900 (Prokaryotes > Bacteria > other Gammaproteobacteria > Pseudomonas)
The steps and any description are KEGG's general ones. This genome's genes are matched to them by orthology.

Genes:
  pnp (NCGM1900_5470): polynucleotide phosphorylase/polyadenylase [K00962; EC 2.7.7.8]
  ruvC (NCGM1900_1750): Holliday junction resolvase [K01159; EC 3.1.21.10]
  NCGM1900_1633: hypothetical protein [K02314; EC 5.6.2.3]
  NCGM1900_1930: hypothetical protein [K02314; EC 5.6.2.3]
  NCGM1900_4740: hypothetical protein [K02314; EC 5.6.2.3]
  dnaB (NCGM1900_5675): replicative DNA helicase [K02314; EC 5.6.2.3]
  dnaG (NCGM1900_0592): DNA primase [K02316; EC 2.7.7.101]
  polA (NCGM1900_6352): DNA polymerase I [K02335; EC 2.7.7.7]
  dnaE (NCGM1900_2636): DNA polymerase III subunit alpha [K02337; EC 2.7.7.7]
  dnaN (NCGM1900_0002): DNA polymerase III subunit beta [K02338; EC 2.7.7.7]
  holC (NCGM1900_1143): DNA polymerase III subunit chi [K02339; EC 2.7.7.7]
  holA (NCGM1900_0973): DNA polymerase III subunit delta [K02340; EC 2.7.7.7]
  holB (NCGM1900_3347): DNA polymerase III subunit delta' [K02341; EC 2.7.7.7]
  NCGM1900_3060: DNA polymerase III subunit epsilon [K02342; EC 2.7.7.7]
  dnaQ (NCGM1900_4682): DNA polymerase III subunit epsilon [K02342; EC 2.7.7.7]
  dnaX (NCGM1900_5048): DNA polymerase III subunits gamma and tau [K02343; EC 2.7.7.7]
  ssb (NCGM1900_0727): single-strand DNA-binding protein [K03111]
  NCGM1900_1645: hypothetical protein [K03111]
  NCGM1900_3576: single-strand binding protein family protein [K03111]
  NCGM1900_4753: single-stranded DNA-binding protein [K03111]
  NCGM1900_3575: DNA topoisomerase III [K03169; EC 5.6.2.1]
  sbcC (NCGM1900_2107): putative exonuclease [K03546]
  sbcD (NCGM1900_2106): exonuclease SbcD [K03547]
  ruvA (NCGM1900_1749): Holliday junction DNA helicase motor protein [K03550]
  ruvB (NCGM1900_1748): Holliday junction DNA helicase B [K03551; EC 5.6.2.4]
  recA (NCGM1900_2660): recombinase A [K03553]
  recX (NCGM1900_2661): recombination regulator [K03565]
  recD (NCGM1900_2108): exodeoxyribonuclease V alpha chain [K03581; EC 3.1.11.5]
  recB (NCGM1900_2109): exodeoxyribonuclease V beta chain [K03582; EC 3.1.11.5]
  recC (NCGM1900_2110): exodeoxyribonuclease V gamma chain [K03583; EC 3.1.11.5]
  recO (NCGM1900_2006): DNA repair protein [K03584]
  recF (NCGM1900_0003): recombination protein F [K03629]
  recN (NCGM1900_5497): DNA repair protein [K03631]
  recQ (NCGM1900_2931): ATP-dependent DNA helicase [K03654; EC 5.6.2.4]
  recQ (NCGM1900_3750): ATP-dependent DNA helicase [K03654; EC 5.6.2.4]
  recG (NCGM1900_6189): ATP-dependent DNA helicase [K03655; EC 5.6.2.4]
  NCGM1900_1734: UvrD/REP family helicase [K03657; EC 5.6.2.4]
  uvrD (NCGM1900_6298): DNA-dependent helicase II [K03657; EC 5.6.2.4]
  priA (NCGM1900_5805): primosome assembly protein [K04066; EC 5.6.2.4]
  NCGM1900_3766: hypothetical protein [K04067]
  recR (NCGM1900_5046): recombination protein [K06187]
  recJ (NCGM1900_2551): single-stranded-DNA-specific exonuclease [K07462; EC 3.1.-.-]

The pathway described above: Homologous recombination - Pseudomonas aeruginosa NCGM 1900
KEGG pathway paeb03440
Class: Genetic Information Processing > Replication and repair
